# Cardiolipin Biosynthesis CL(13:0/i-13:0/18:0/i-20:0) (PW273274)

Organism: Mus musculus
Category: Metabolic
Propagated by homology from PW198780

## Description
Cardiolipin (CL) is an important component of the inner mitochondrial membrane where it constitutes about 20% of the total lipid composition. It is essential for the optimal function of numerous enzymes that are involved in mitochondrial energy metabolism (Wikipedia). Cardiolipin biosynthesis occurs mainly in the mitochondria, but there also exists an alternative synthesis route for CDP-diacylglycerol that takes place in the endoplasmic reticulum. This second route may supplement this pathway. All membrane-localized enzymes are coloured dark green in the image. First, dihydroxyacetone phosphate (or glycerone phosphate) from glycolysis is used by the cytosolic enzyme glycerol-3-phosphate dehydrogenase [NAD(+)] to synthesize sn-glycerol 3-phosphate. Second, the mitochondrial outer membrane enzyme glycerol-3-phosphate acyltransferase esterifies an acyl-group to the sn-1 position of sn-glycerol 3-phosphate to form 1-acyl-sn-glycerol 3-phosphate (lysophosphatidic acid or LPA). Third, the enzyme 1-acyl-sn-glycerol-3-phosphate acyltransferase converts LPA into phosphatidic acid (PA or 1,2-diacyl-sn-glycerol 3-phosphate) by esterifying an acyl-group to the sn-2 position of the glycerol backbone. PA is then transferred to the inner mitochondrial membrane to continue cardiolipin synthesis. Fourth, magnesium-dependent phosphatidate cytidylyltransferase catalyzes the conversion of PA into CDP-diacylglycerol. Fifth, CDP-diacylglycerol--glycerol-3-phosphate 3-phosphatidyltransferase synthesizes phosphatidylglycerophosphate (PGP). Sixth, phosphatidylglycerophosphatase and protein-tyrosine phosphatase dephosphorylates PGP to form phosphatidylglycerol (PG). Last, cardiolipin synthase catalyzes the synthesis of cardiolipin by transferring a phosphatidyl group from a second CDP-diacylglycerol to PG. It requires a divalent metal cation cofactor.